GCF_000349945.1 (allons42/eBiota): Transport, Outer Membrane Porin
Organism: an organism or community that the file does not name
107 reactions and 6 genes.
The model file names no subsystems; reactions are grouped by the subsystem or pathway that their identifiers have in BiGG, VMH, KEGG or MetaCyc, so a group may be only a fragment of its pathway.

- D-Glycerate 2-phosphate [extracellular space] <-> D-Glycerate 2-phosphate [periplasm]. D Glycerate 2 phosphate transport via diffusion extracellular to periplasm, encoded by WP_015438150.1.
- 3 Hydroxyphenylacetic acid [extracellular space] <-> 3 Hydroxyphenylacetic acid [periplasm]. 3 hydroxyphenylacetic acid transport via diffusion extracellular to periplasm, encoded by WP_015436294.1 or WP_015438150.1.
- L-alanine-D-glutamate-meso-2,6-diaminoheptanedioate [extracellular space] <-> L-alanine-D-glutamate-meso-2,6-diaminoheptanedioate [periplasm]. LalaDgluMdap (tripeptide) transport via diffusion (extracellular to periplasm), no gene assigned.
- 3-Phospho-D-glycerate [extracellular space] <-> 3-Phospho-D-glycerate [periplasm]. 3 Phospho D glycerate transport via diffusion extracellular to periplasm, encoded by WP_015438150.1.
- 4-Hydroxy-benzyl alcohol [extracellular space] <-> 4-Hydroxy-benzyl alcohol [periplasm]. 4-hydroxy-benzyl alcohol transport via diffusion (extracellular to periplasm), encoded by WP_015434609.1.
- L-alanine-D-glutamate-meso-2,6-diaminoheptanedioate-D-alanine [extracellular space] <-> L-alanine-D-glutamate-meso-2,6-diaminoheptanedioate-D-alanine [periplasm]. LalaDgluMdapDala (pentapeptide) transport via diffusion (extracellular to periplasm), no gene assigned.
- N-Acetyl-D-glucosamine [extracellular space] <-> N-Acetyl-D-glucosamine [periplasm]. N-Acetyl-D-glucosamine transport via diffusion (extracellular to periplasm), no gene assigned.
- Cis-Aconitate [extracellular space] <-> Cis-Aconitate [periplasm]. Cisaconitat transport via diffusion extracellular to periplasm, encoded by WP_015438150.1.
- Acetate [extracellular space] <-> Acetate [periplasm]. Acetate transport via diffusion (extracellular to periplasm), encoded by WP_015434609.1.
- L-Alanine [extracellular space] <-> L-Alanine [periplasm]. L-alanine transport via diffusion (extracellular to periplasm), no gene assigned.
- N-Acetyl-D-glucosamine(anhydrous)N-Acetylmuramic acid [extracellular space] <-> N-Acetyl-D-glucosamine(anhydrous)N-Acetylmuramic acid [periplasm]. GlcNAc-anhMurNAc transport via diffusion (extracellular to periplasm), no gene assigned.
- Arsenite [extracellular space] <-> Arsenite [periplasm]. Arsenite transport via diffusion (extracellular to periplasm), no gene assigned.
- Butanesulfonate [extracellular space] <-> Butanesulfonate [periplasm]. Butanesulfonate transport via diffusion (extracellular to periplasm), encoded by WP_015434609.1.
- Butyrate (n-C4:0) [extracellular space] <-> Butyrate (n-C4:0) [periplasm]. Butyrate transport via diffusion (extracellular to periplasm), encoded by WP_015434609.1.
- Calcium [extracellular space] <-> Calcium [periplasm]. Calcium (Ca+2) transport via diffusion (extracellular to periplasm) (EC 3.6.3.8), encoded by WP_015434609.1.
- Cadmium [extracellular space] <-> Cadmium [periplasm]. Cadmium (Cd+2) transport via diffusion (extracellular to periplasm), encoded by WP_015434609.1.
- Cys-Gly [extracellular space] <-> Cys-Gly [periplasm]. L-Cysteinylglycine transport via diffusion (extracellular to periplasm), no gene assigned.
- Choline [extracellular space] <-> Choline [periplasm]. Choline transport via diffusion (extracellular to periplasm), no gene assigned.
- Citrate [extracellular space] <-> Citrate [periplasm]. Citrate transport via diffusion (extracellular to periplasm), no gene assigned.
- Cellobiose [extracellular space] <-> Cellobiose [periplasm]. Cellobiose transport transport via diffusion extracellular to periplasm, encoded by WP_015436294.1 or WP_015438150.1.
- Cellobiose [periplasm] -> Cellobiose [cytosol]. Cellobiose transport via permease, no gene assigned.
- Chloride [extracellular space] <-> Chloride [periplasm]. Chloride (Cl-1) transport via diffusion (extracellular to periplasm), encoded by WP_015434609.1.
- Chloramphenicol [extracellular space] <-> Chloramphenicol [periplasm]. Chloramphenicol transport via diffusion (extracellular to periplasm), no gene assigned.
- CO2 [extracellular space] <-> CO2 [periplasm]. CO2 transport via diffusion (extracellular to periplasm), encoded by WP_015434609.1.
- Co2+ [extracellular space] <-> Co2+ [periplasm]. Cobalt (Co+2) transport via diffusion (extracellular to periplasm), encoded by WP_015434609.1.
- L-Carnitine [extracellular space] <-> L-Carnitine [periplasm]. L-carnitine transport via diffusion (extracellular to periplasm), no gene assigned.
- Cu2+ [extracellular space] <-> Cu2+ [periplasm]. Copper (Cu+2) transport via diffusion (extracellular to periplasm), encoded by WP_015434609.1.
- Cu+ [extracellular space] <-> Cu+ [periplasm]. Copper (Cu+1) transport via diffusion (extracellular to periplasm), encoded by WP_015434609.1.
- D-Alanine [extracellular space] <-> D-Alanine [periplasm]. D-Alanine transport via diffusion (extracellular to periplasm), no gene assigned.
- D Arabinose [extracellular space] <-> D Arabinose [periplasm]. D-arabinose transport via diffusion (extracellular to periplasm), encoded by WP_015436294.1 or WP_015438150.1.
- Decanoate (n-C10:0) [extracellular space] <-> Decanoate (n-C10:0) [periplasm]. Decanoate transport via diffusion (extracellular to periplasm), no gene assigned.
- Doxorubicin [extracellular space] <-> Doxorubicin [periplasm]. Doxorubicin transport via diffusion (extracellular to periplasm), no gene assigned.
- Deoxyribose [extracellular space] <-> Deoxyribose [periplasm]. Deoxyribose transport via diffusion extracellular to periplasm, encoded by WP_015438150.1.
- Ethanesulfonate [extracellular space] <-> Ethanesulfonate [periplasm]. Ethanesulfonate transport via diffusion (extracellular to periplasm), encoded by WP_015434609.1.
- Ethanol [extracellular space] <-> Ethanol [periplasm]. Ethanol transport via diffusion (extracellular to periplasm), encoded by WP_015434609.1.
- Fe2+ [extracellular space] <-> Fe2+ [periplasm]. Iron (II) transport via diffusion (extracellular to periplasm), encoded by WP_015434609.1.
- Fe3+ [extracellular space] <-> Fe3+ [periplasm]. Iron (III) transport via diffusion (extracellular to periplasm), encoded by WP_015434609.1.
- Formamide [extracellular space] <-> Formamide [periplasm]. Formamide transport via diffusion extracellular to periplasm, encoded by WP_015438150.1.
- Formate [extracellular space] <-> Formate [periplasm]. Formate transport via diffusion (extracellular to periplasm), encoded by WP_015434609.1.
- D-Fructose [extracellular space] <-> D-Fructose [periplasm]. D-fructose transport via diffusion (extracellular to periplasm), no gene assigned.
- Fumarate [extracellular space] <-> Fumarate [periplasm]. Fumarate transport via diffusion (extracellular to periplasm), no gene assigned.
- Fusidic acid [extracellular space] <-> Fusidic acid [periplasm]. Fusidic acid transport via diffusion (extracellular to periplasm), no gene assigned.
- Sn-Glycero-3-phosphocholine [extracellular space] <-> Sn-Glycero-3-phosphocholine [periplasm]. Glycero-3-phosphocholine transport via diffusion (extracellular to periplasm), no gene assigned.
- Sn-Glycero-3-phospho-1-inositol [extracellular space] <-> Sn-Glycero-3-phospho-1-inositol [periplasm]. Glycero-3-phospho-1-inositol transport via diffusion (extracellular to periplasm), no gene assigned.
- Glycerophosphoserine [extracellular space] <-> Glycerophosphoserine [periplasm]. Glycerophosphserine transport via diffusion (extracellular to periplasm), no gene assigned.
- D-Galactose [extracellular space] <-> D-Galactose [periplasm]. D-galactose transport via diffusion (extracellular to periplasm), no gene assigned.
- D-Galacturonate [extracellular space] <-> D-Galacturonate [periplasm]. D-galacturonate transport via diffusion (extracellular to periplasm), encoded by WP_015434609.1.
- Gamma-butyrobetaine [extracellular space] <-> Gamma-butyrobetaine [periplasm]. Gamma-butyrobetaine transport via diffusion (extracellular to periplasm), no gene assigned.
- D-Glucose [extracellular space] <-> D-Glucose [periplasm]. Glucose transport via diffusion (extracellular to periplasm), encoded by WP_015437482.1.
- D-Glucuronate [extracellular space] <-> D-Glucuronate [periplasm]. D-glucuronat transport via diffusion (extracellular to periplasm), encoded by WP_015434609.1.
- L-Glutamine [extracellular space] <-> L-Glutamine [periplasm]. L-glutamine transport via diffusion (extracellular to periplasm), no gene assigned.
- Glycine betaine [extracellular space] <-> Glycine betaine [periplasm]. Glycine betaine transport via diffusion (extracellular to periplasm), no gene assigned.
- Glycerol 2-phosphate [extracellular space] <-> Glycerol 2-phosphate [periplasm]. Glycerol-2-phosphate transport via diffusion (extracellular to periplasm), no gene assigned.
- Glycerol [extracellular space] <-> Glycerol [periplasm]. Glycerol transport via diffusion (extracellular to periplasm), encoded by WP_015434609.1 or WP_015437482.1.
- Glycine [extracellular space] <-> Glycine [periplasm]. Glycine transport via diffusion (extracellular to periplasm), no gene assigned.
- Reduced glutathione [extracellular space] <-> Reduced glutathione [periplasm]. Glutathione transport via diffusion (extracellular to periplasm), no gene assigned.
- H2O [extracellular space] <-> H2O [periplasm]. H2O transport via diffusion (extracellular to periplasm), encoded by WP_015434609.1 or WP_015437150.1 (can also be spontaneous).
- H2 [extracellular space] <-> H2 [periplasm]. Hydrogen transport via diffusion (extracellular to periplasm), encoded by WP_015434609.1.
- Hg2+ [extracellular space] <-> Hg2+ [periplasm]. Mercury (Hg+2) transport via diffusion (extracellular to periplasm), no gene assigned.
- H+ [extracellular space] <-> H+ [periplasm]. Proton transport via diffusion (extracellular to periplasm), encoded by WP_015434609.1.
- Hexanoate (n-C6:0) [extracellular space] <-> Hexanoate (n-C6:0) [periplasm]. Hexanoate transport via diffusion (extracellular to periplasm), no gene assigned.
- Hypoxanthine [extracellular space] <-> Hypoxanthine [periplasm]. Hypoxanthine transport via diffusion (extracellular to periplasm), encoded by WP_015434609.1.
- Isocitrate [extracellular space] <-> Isocitrate [periplasm]. Citrate transport via diffusion extracellular to periplasm, encoded by WP_015438150.1.
- L-Isoleucine [extracellular space] <-> L-Isoleucine [periplasm]. L-isoleucine transport via diffusion (extracellular to periplasm), encoded by WP_015434609.1.
- Indole [extracellular space] <-> Indole [periplasm]. Indole transport via diffusion (extracellular to periplasm), no gene assigned.
- Isethionic acid [extracellular space] <-> Isethionic acid [periplasm]. Isethionate transport via diffusion (extracellular to periplasm), encoded by WP_015434609.1.
- Potassium [extracellular space] <-> Potassium [periplasm]. Potassium transport via diffusion (extracellular to periplasm), encoded by WP_015434609.1.
- L-alanine-L-glutamate [extracellular space] <-> L-alanine-L-glutamate [periplasm]. L-alanyl-L-glutamate transport via diffusion (extracellular to periplasm), no gene assigned.
- L-Leucine [extracellular space] <-> L-Leucine [periplasm]. L-leucine transport via diffusion (extracellular to periplasm), encoded by WP_015434609.1.
- L-Lysine [extracellular space] <-> L-Lysine [periplasm]. L-lysine transport via diffusion (extracellular to periplasm), encoded by WP_015434609.1.
- D-Malate [extracellular space] <-> D-Malate [periplasm]. D-Malate transport via diffusion (extracellular to periplasm), no gene assigned.
- Melibiose [extracellular space] <-> Melibiose [periplasm]. Melibiose transport via diffusion (extracellular to periplasm), no gene assigned.
- Methanol [extracellular space] <-> Methanol [periplasm]. Methanol transport via diffusion (extracellular to periplasm), encoded by WP_015434609.1.
- Magnesium [extracellular space] <-> Magnesium [periplasm]. Magnesium (Mg+2) transport via diffusion (extracellular to periplasm), encoded by WP_015434609.1.
- Minocycline [extracellular space] <-> Minocycline [periplasm]. Minocycline transport via diffusion (extracellular to periplasm), no gene assigned.
- Mn2+ [extracellular space] <-> Mn2+ [periplasm]. Manganese (Mn+2) transport via diffusion (extracellular to periplasm), encoded by WP_015434609.1.
- Molybdate [extracellular space] <-> Molybdate [periplasm]. Molybdate transport via diffusion (extracellular to periplasm), encoded by WP_015434609.1.
- Methanesulfonate [extracellular space] <-> Methanesulfonate [periplasm]. Methanesulfonate transport via diffusion (extracellular to periplasm), encoded by WP_015434609.1.
- Sodium [extracellular space] <-> Sodium [periplasm]. Sodium transport via diffusion (extracellular to periplasm), encoded by WP_015434609.1.
- Ammonium [extracellular space] <-> Ammonium [periplasm]. Ammonia transport via diffusion (extracellular to periplasm), encoded by WP_015434609.1 (can also be spontaneous).
- Nickel [extracellular space] <-> Nickel [periplasm]. Nickel transport via diffusion (extracellular to periplasm), encoded by WP_015434609.1.
- Nitrite [extracellular space] <-> Nitrite [periplasm]. Nitrite transport via diffusion (extracellular to periplasm), encoded by WP_015434609.1.
- Nitrate [extracellular space] <-> Nitrate [periplasm]. Nitrate transport via diffusion (extracellular to periplasm), encoded by WP_015434609.1.
- Nitric oxide [extracellular space] <-> Nitric oxide [periplasm]. Nitric oxide transport via diffusion (extracellular to periplasm), no gene assigned.
- Oxaloacetate [extracellular space] <-> Oxaloacetate [periplasm]. Oxaloacetate transport via diffusion extracellular to periplasm (EC 5.3.2.2), encoded by WP_015438150.1.
- Octanoate (n-C8:0) [extracellular space] <-> Octanoate (n-C8:0) [periplasm]. Octanoate transport via diffusion (extracellular to periplasm), no gene assigned.
- Orotate [extracellular space] <-> Orotate [periplasm]. Orotate transport via diffusion (extracellular to periplasm), no gene assigned.
- Phosphate [extracellular space] <-> Phosphate [periplasm]. Phosphate transport via diffusion (extracellular to periplasm), encoded by WP_015434609.1.
- Propionate (n-C3:0) [extracellular space] <-> Propionate (n-C3:0) [periplasm]. Propionate transport via diffusion, encoded by WP_015434609.1.
- L-Prolinylglycine [extracellular space] <-> L-Prolinylglycine [periplasm]. L-Prolinylglycine transport via diffusion (extracellular to periplasm), no gene assigned.
- Putrescine [extracellular space] <-> Putrescine [periplasm]. Putrescine transport via diffusion (extracellular to periplasm), no gene assigned.
- Pyruvate [extracellular space] <-> Pyruvate [periplasm]. Pyruvate transport via diffusion (extracellular to periplasm), encoded by WP_015434609.1.
- Raffinose [extracellular space] <-> Raffinose [periplasm]. Raffinose transport transport via diffusion extracellular to periplasm, encoded by WP_015436294.1 or WP_015438150.1.
- D-Ribose [extracellular space] <-> D-Ribose [periplasm]. Ribose transport via diffusion (extracellular to periplasm), no gene assigned.
- Salicin [extracellular space] <-> Salicin [periplasm]. Salicin transport transport via diffusion extracellular to periplasm, encoded by WP_015436294.1 or WP_015438150.1.
- L-Serine [extracellular space] <-> L-Serine [periplasm]. L-serine transport via diffusion (extracellular to periplasm), no gene assigned.
- Sulfite [extracellular space] <-> Sulfite [periplasm]. Sulfite transport via diffusion (extracellular to periplasm), encoded by WP_015434609.1.
- Sulfate [extracellular space] <-> Sulfate [periplasm]. Sulfate transport via diffusion (extracellular to periplasm), encoded by WP_015434609.1.
- Sucrose [extracellular space] <-> Sucrose [periplasm]. Sucrose transport transport via diffusion (extracellular to periplasm), encoded by WP_015436292.1.
- Sulfoacetate [extracellular space] <-> Sulfoacetate [periplasm]. Sulfoaceate transport via diffusion (extracellular to periplasm), encoded by WP_015434609.1.
- Taurine [extracellular space] <-> Taurine [periplasm]. Taurine transport via diffusion (extracellular to periplasm), encoded by WP_015434609.1.
- Tetrathionate [extracellular space] <-> Tetrathionate [periplasm]. Tetrathionate transport via diffusion extracellular to periplasm, encoded by WP_015438150.1.
- Trehalose [extracellular space] <-> Trehalose [periplasm]. Trehalose transport via diffusion (extracellular to periplasm), no gene assigned.
- Thiosulfate [extracellular space] <-> Thiosulfate [periplasm]. Thiosulfate transport via diffusion (extracellular to periplasm), encoded by WP_015434609.1.
- Tetracycline [extracellular space] <-> Tetracycline [periplasm]. Tetracycline transport via diffusion (extracellular to periplasm), no gene assigned.
- L-Valine [extracellular space] <-> L-Valine [periplasm]. L-valine transport via diffusion (extracellular to periplasm), encoded by WP_015434609.1.
- Zinc [extracellular space] <-> Zinc [periplasm]. Zinc (Zn+2) transport via diffusion (extracellular to periplasm), encoded by WP_015434609.1.

Genes: WP_015438150.1, WP_015436294.1, WP_015434609.1, WP_015437482.1, WP_015437150.1, WP_015436292.1